Glycerophospholipid metabolism in an organism or community that the file does not name
Subsystem of SRR9275163.asm1 (Gibbons-Lab/2021_microbiome_course_data), a genome-scale metabolic model of an organism or community that the file does not name. It holds 94 reactions and 9 genes.
The model file names no subsystems; reactions are grouped by the subsystem or pathway that their identifiers have in BiGG, VMH, KEGG or MetaCyc, so a group may be only a fragment of its pathway.

1. 2-acyl-glycerophospho-ethanolamine acyltransferase (n-C14:0) (2AGPEAT140)
   2-Acyl-sn-glycero-3-phosphoethanolamine (n-C14:0) + ATP + Tetradecanoate (n-C14:0) => AMP + Phosphatidylethanolamine (ditetradecanoyl, n-C14:0) + Diphosphate  (cytosol)
   Genes: k141_47_9
   MetaNetX MNXR94758

2. 2-acyl-glycerophospho-ethanolamine acyltransferase (n-C16:0) (2AGPEAT160), EC 2.3.1.40
   2-Acyl-sn-glycero-3-phosphoethanolamine (n-C16:0) + ATP + Hexadecanoate (n-C16:0) => AMP + Phosphatidylethanolamine (dihexadecanoyl, n-C16:0) + Diphosphate  (cytosol)
   Genes: k141_47_9
   MetaNetX MNXR94760

3. 2-acyl-glycerophospho-ethanolamine acyltransferase (n-C18:0) (2AGPEAT180), EC 2.3.1.40
   2-Acyl-sn-glycero-3-phosphoethanolamine (n-C18:0) + ATP + Octadecanoate (n-C18:0) => AMP + Phosphatidylethanolamine (dioctadecanoyl, n-C18:0) + Diphosphate  (cytosol)
   Genes: k141_47_9
   MetaNetX MNXR94762

4. 2-acyl-glycerophospho-ethanolamine acyltransferase (n-C18:1) (2AGPEAT181)
   2-Acyl-sn-glycero-3-phosphoethanolamine (n-C18:1) + ATP + Octadecenoate (n-C18:1) => AMP + Phosphatidylethanolamine (dioctadec-11-enoyl, n-C18:1) + Diphosphate  (cytosol)
   Genes: k141_47_9
   MetaNetX MNXR94763

5. 2-acyl-glycerophospho-glycerol acyltransferase (n-C14:0) (2AGPGAT140)
   2-Acyl-sn-glycero-3-phosphoglycerol (n-C14:0) + ATP + Tetradecanoate (n-C14:0) => AMP + Phosphatidylglycerol (ditetradecanoyl, n-C14:0) + Diphosphate  (cytosol)
   Genes: k141_47_9
   MetaNetX MNXR94772

6. 2-acyl-glycerophospho-glycerol acyltransferase (n-C16:0) (2AGPGAT160)
   2-Acyl-sn-glycero-3-phosphoglycerol (n-C16:0) + ATP + Hexadecanoate (n-C16:0) => AMP + Phosphatidylglycerol (dihexadecanoyl, n-C16:0) + Diphosphate  (cytosol)
   Genes: k141_47_9
   MetaNetX MNXR94774

7. Cardiolipin synthase (n-C16:0) (CLPNS160)
   2 Phosphatidylglycerol (dihexadecanoyl, n-C16:0) <=> Cardiolipin (tetrahexadecanoyl, n-C16:0) + Glycerol  (cytosol)
   MetaNetX MNXR96784

8. CLS
   CDP-1,2-dihexadecanoylglycerol + Phosphatidylglycerol (dihexadecanoyl, n-C16:0) <=> Cardiolipin (tetrahexadecanoyl, n-C16:0) + CMP + H+  (cytosol)

9. 2-acyl-glycerophospho-glycerol acyltransferase (n-C18:0) (2AGPGAT180)
   2-Acyl-sn-glycero-3-phosphoglycerol (n-C18:0) + ATP + Octadecanoate (n-C18:0) => AMP + Phosphatidylglycerol (dioctadecanoyl, n-C18:0) + Diphosphate  (cytosol)
   Genes: k141_47_9
   MetaNetX MNXR94776

10. 2-acyl-glycerophospho-glycerol acyltransferase (n-C18:1) (2AGPGAT181)
   2-Acyl-sn-glycero-3-phosphoglycerol (n-C18:1) + ATP + Octadecenoate (n-C18:1) => AMP + Phosphatidylglycerol (dioctadec-11-enoyl, n-C18:1) + Diphosphate  (cytosol)
   Genes: k141_47_9
   MetaNetX MNXR94777

11. Acyl-(acyl carrier protein):phosphate acyltransferase (C12:0) (ACPPAT120)
   Dodecanoyl-ACP (n-C12:0ACP) + H+ + Phosphate => Acyl carrier protein + Dodecanoly-phosphate (n-C12:0)  (cytosol)
   MetaNetX MNXR95395

12. Acylphosphatase (C12:0) (APH120)
   Dodecanoly-phosphate (n-C12:0) + H2O => Dodecanoate (n-C12:0) + 2 H+ + Phosphate  (cytosol)
   Genes: k141_32_3
   MetaNetX MNXR95876

13. 2-acyl-glycerophospho-ethanolamine acyltransferase (n-C12:0) (2AGPEAT120)
   2-Acyl-sn-glycero-3-phosphoethanolamine (n-C12:0) + ATP + Dodecanoate (n-C12:0) => AMP + Phosphatidylethanolamine (didodecanoyl, n-C12:0) + Diphosphate  (cytosol)
   Genes: k141_47_9
   MetaNetX MNXR94757

14. 2-acyl-glycerophospho-glycerol acyltransferase (n-C12:0) (2AGPGAT120)
   2-Acyl-sn-glycero-3-phosphoglycerol (n-C12:0) + ATP + Dodecanoate (n-C12:0) => AMP + Phosphatidylglycerol (didodecanoyl, n-C12:0) + Diphosphate  (cytosol)
   Genes: k141_47_9
   MetaNetX MNXR94771

15. Acyl-(acyl carrier protein):phosphate acyltransferase (C14:1) (ACPPAT141)
   H+ + Phosphate + Cis-tetradec-7-enoyl-[acyl-carrier protein] (n-C14:1) => Acyl carrier protein + Tetradecanoyl-phosphate (n-C14:1)  (cytosol)
   MetaNetX MNXR95397

16. Acylphosphatase (C14:1) (APH141)
   H2O + Tetradecanoyl-phosphate (n-C14:1) => 2 H+ + Phosphate + Tetradecenoate (n-C14:1)  (cytosol)
   Genes: k141_32_3
   MetaNetX MNXR95878

17. 2-acyl-glycerophospho-ethanolamine acyltransferase (n-C14:1) (2AGPEAT141)
   2-Acyl-sn-glycero-3-phosphoethanolamine (n-C14:1) + ATP + Tetradecenoate (n-C14:1) => AMP + Phosphatidylethanolamine (ditetradec-7-enoyl, n-C14:1) + Diphosphate  (cytosol)
   Genes: k141_47_9
   MetaNetX MNXR94759

18. 2-acyl-glycerophospho-glycerol acyltransferase (n-C14:1) (2AGPGAT141)
   2-Acyl-sn-glycero-3-phosphoglycerol (n-C14:1) + ATP + Tetradecenoate (n-C14:1) => AMP + Phosphatidylglycerol (ditetradec-7-enoyl, n-C14:1) + Diphosphate  (cytosol)
   Genes: k141_47_9
   MetaNetX MNXR94773

19. Acyl-(acyl carrier protein):phosphate acyltransferase (C16:1) (ACPPAT161)
   H+ + Cis-hexadec-9-enoyl-[acyl-carrier protein] (n-C16:1) + Phosphate => Acyl carrier protein + Hexadecanoyl-phosphate (n-C16:1)  (cytosol)
   MetaNetX MNXR95399

20. Acylphosphatase (C16:1) (APH161)
   H2O + Hexadecanoyl-phosphate (n-C16:1) => 2 H+ + Hexadecenoate (n-C16:1) + Phosphate  (cytosol)
   Genes: k141_32_3
   MetaNetX MNXR95880

21. 2-acyl-glycerophospho-ethanolamine acyltransferase (n-C16:1) (2AGPEAT161)
   2-Acyl-sn-glycero-3-phosphoethanolamine (n-C16:1) + ATP + Hexadecenoate (n-C16:1) => AMP + Phosphatidylethanolamine (dihexadec-9enoyl, n-C16:1) + Diphosphate  (cytosol)
   Genes: k141_47_9
   MetaNetX MNXR94761

22. 2-acyl-glycerophospho-glycerol acyltransferase (n-C16:1) (2AGPGAT161)
   2-Acyl-sn-glycero-3-phosphoglycerol (n-C16:1) + ATP + Hexadecenoate (n-C16:1) => AMP + Phosphatidylglycerol (dihexadec-9-enoyl, n-C16:1) + Diphosphate  (cytosol)
   Genes: k141_47_9
   MetaNetX MNXR94775

23. Diacylglycerol kinase (n-C14:0) (DAGK140)
   1,2-Diacyl-sn-glycerol (ditetradecanoyl, n-C14:0) + ATP => ADP + H+ + 1,2-ditetradecanoyl-sn-glycerol 3-phosphate  (cytosol)
   MetaNetX MNXR97092

24. CDP-diacylglycerol synthetase (n-C14:0) (DASYN140), EC 2.7.7.41
   CTP + H+ + 1,2-ditetradecanoyl-sn-glycerol 3-phosphate => CDP-1,2-ditetradecanoylglycerol + Diphosphate  (cytosol)
   Genes: k141_44_39
   MetaNetX MNXR97155

25. Phosphatidylglycerol synthase (n-C14:0) (PGSA140)
   CDP-1,2-ditetradecanoylglycerol + Glycerol 3-phosphate => CMP + H+ + Phosphatidylglycerophosphate (ditetradecanoyl, n-C14:0)  (cytosol)
   Genes: k141_31_86 or k141_32_113
   MetaNetX MNXR102590

26. Diacylglycerol kinase (n-C14:1) (DAGK141)
   1,2-Diacyl-sn-glycerol (ditetradec-7-enoyl, n-C14:1) + ATP => ADP + H+ + 1,2-ditetradec-7-enoyl-sn-glycerol 3-phosphate  (cytosol)
   MetaNetX MNXR97093

27. CDP-diacylglycerol synthetase (n-C14:1) (DASYN141), EC 2.7.7.41
   CTP + H+ + 1,2-ditetradec-7-enoyl-sn-glycerol 3-phosphate => CDP-1,2-ditetradec-7-enoylglycerol + Diphosphate  (cytosol)
   Genes: k141_44_39
   MetaNetX MNXR97156

28. Phosphatidylglycerol synthase (n-C14:1) (PGSA141)
   CDP-1,2-ditetradec-7-enoylglycerol + Glycerol 3-phosphate => CMP + H+ + Phosphatidylglycerophosphate (ditetradec-7-enoyl, n-C14:1)  (cytosol)
   Genes: k141_31_86 or k141_32_113
   MetaNetX MNXR102591

29. Diacylglycerol kinase (n-C16:0) (DAGK160), EC 2.7.1.107
   1,2-Diacyl-sn-glycerol (dihexadecanoyl, n-C16:0) + ATP => ADP + H+ + 1,2-dihexadecanoyl-sn-glycerol 3-phosphate  (cytosol)
   Genes: k141_51_69
   MetaNetX MNXR97094

30. CDP-diacylglycerol synthetase (n-C16:0) (DASYN160), EC 2.7.7.41
   CTP + H+ + 1,2-dihexadecanoyl-sn-glycerol 3-phosphate => CDP-1,2-dihexadecanoylglycerol + Diphosphate  (cytosol)
   Genes: k141_44_39
   MetaNetX MNXR97157

31. CDPPT160
   CDP-1,2-dihexadecanoylglycerol + Myo-Inositol => CMP + H+ + Phosphatidyl 1D myo inositol  (cytosol)
   MetaNetX MNXR96560

32. Phosphatidylglycerol synthase (n-C16:0) (PGSA160), EC 2.7.8.5
   CDP-1,2-dihexadecanoylglycerol + Glycerol 3-phosphate => CMP + H+ + Phosphatidylglycerophosphate (dihexadecanoyl, n-C16:0)  (cytosol)
   Genes: k141_31_86 or k141_32_113
   MetaNetX MNXR102592

33. Diacylglycerol kinase (n-C16:1) (DAGK161)
   1,2-Diacyl-sn-glycerol (dihexadec-9-enoyl, n-C16:1) + ATP => ADP + H+ + 1,2-dihexadec-9-enoyl-sn-glycerol 3-phosphate  (cytosol)
   MetaNetX MNXR97097

34. CDP-diacylglycerol synthetase (n-C16:1) (DASYN161), EC 2.7.7.41
   CTP + H+ + 1,2-dihexadec-9-enoyl-sn-glycerol 3-phosphate => CDP-1,2-dihexadec-9-enoylglycerol + Diphosphate  (cytosol)
   Genes: k141_44_39
   MetaNetX MNXR97159

35. Phosphatidylglycerol synthase (n-C16:1) (PGSA161), EC 2.7.8.5
   CDP-1,2-dihexadec-9-enoylglycerol + Glycerol 3-phosphate => CMP + H+ + Phosphatidylglycerophosphate (dihexadec-9-enoyl, n-C16:1)  (cytosol)
   Genes: k141_31_86 or k141_32_113
   MetaNetX MNXR102594

36. Diacylglycerol kinase (n-C18:0) (DAGK180)
   1,2-Diacyl-sn-glycerol (dioctadecanoyl, n-C18:0) + ATP => ADP + H+ + 1,2-dioctadecanoyl-sn-glycerol 3-phosphate  (cytosol)
   MetaNetX MNXR97098

37. CDP-diacylglycerol synthetase (n-C18:0) (DASYN180), EC 2.7.7.41
   CTP + H+ + 1,2-dioctadecanoyl-sn-glycerol 3-phosphate => CDP-1,2-dioctadecanoylglycerol + Diphosphate  (cytosol)
   Genes: k141_44_39
   MetaNetX MNXR97160

38. Phosphatidylglycerol synthase (n-C18:0) (PGSA180), EC 2.7.8.5
   CDP-1,2-dioctadecanoylglycerol + Glycerol 3-phosphate => CMP + H+ + Phosphatidylglycerophosphate (dioctadecanoyl, n-C18:0)  (cytosol)
   Genes: k141_31_86 or k141_32_113
   MetaNetX MNXR102595

39. Diacylglycerol kinase (n-C18:1) (DAGK181)
   1,2-Diacyl-sn-glycerol (dioctadec-11-enoyl, n-C18:1) + ATP => ADP + H+ + 1,2-dioctadec-11-enoyl-sn-glycerol 3-phosphate  (cytosol)
   MetaNetX MNXR97100

40. CDP-diacylglycerol synthetase (n-C18:1) (DASYN181), EC 2.7.7.41
   CTP + H+ + 1,2-dioctadec-11-enoyl-sn-glycerol 3-phosphate => CDP-1,2-dioctadec-11-enoylglycerol + Diphosphate  (cytosol)
   Genes: k141_44_39
   MetaNetX MNXR97161

41. Phosphatidylglycerol synthase (n-C18:1) (PGSA181), EC 2.7.8.5
   CDP-1,2-dioctadec-11-enoylglycerol + Glycerol 3-phosphate => CMP + H+ + Phosphatidylglycerophosphate (dioctadec-11-enoyl, n-C18:1)  (cytosol)
   Genes: k141_31_86 or k141_32_113
   MetaNetX MNXR102596

42. Glycerol 3 phosphate dehydrogenase  NAD (G3PD1ir), EC 1.1.1.8, 1.1.1.94
   Dihydroxyacetone phosphate + H+ + Nicotinamide adenine dinucleotide - reduced <=> Glycerol 3-phosphate + Nicotinamide adenine dinucleotide  (cytosol)
   Genes: k141_17_18
   Rhea 11092, 11093; KEGG R00842; MetaNetX MNXR99876

43. Glycerol-3-phosphate acyltransferase (C12:0) (G3PAT120), EC 2.3.1.15
   Dodecanoyl-ACP (n-C12:0ACP) + Glycerol 3-phosphate => 1-dodecanoyl-sn-glycerol 3-phosphate + Acyl carrier protein  (cytosol)
   MetaNetX MNXR99854

44. 1-tetradecanoyl-sn-glycerol 3-phosphate O-acyltransferase (n-C12:0) (AGPAT120), EC 2.3.1.51
   1-dodecanoyl-sn-glycerol 3-phosphate + Dodecanoyl-ACP (n-C12:0ACP) => Acyl carrier protein + 1,2-didodecanoyl-sn-glycerol 3-phosphate  (cytosol)
   Genes: k141_32_126
   MetaNetX MNXR95558

45. CDP-diacylglycerol synthetase (n-C12:0) (DASYN120), EC 2.7.7.41
   CTP + H+ + 1,2-didodecanoyl-sn-glycerol 3-phosphate => CDP-1,2-didodecanoylglycerol + Diphosphate  (cytosol)
   Genes: k141_44_39
   MetaNetX MNXR97154

46. Phosphatidylglycerol synthase (n-C12:0) (PGSA120), EC 2.7.8.5
   CDP-1,2-didodecanoylglycerol + Glycerol 3-phosphate => CMP + H+ + Phosphatidylglycerophosphate (didodecanoyl, n-C12:0)  (cytosol)
   Genes: k141_31_86 or k141_32_113
   MetaNetX MNXR102589

47. Glycerol-3-phosphate acyltransferase (C14:1) (G3PAT141), EC 2.3.1.15
   Glycerol 3-phosphate + Cis-tetradec-7-enoyl-[acyl-carrier protein] (n-C14:1) => 1-tetradec-7-enoyl-sn-glycerol 3-phosphate + Acyl carrier protein  (cytosol)
   MetaNetX MNXR99856

48. 1-tetradec-7-enoyl-sn-glycerol 3-phosphate O-acyltransferase (n-C14:1) (AGPAT141), EC 2.3.1.51
   1-tetradec-7-enoyl-sn-glycerol 3-phosphate + Cis-tetradec-7-enoyl-[acyl-carrier protein] (n-C14:1) => Acyl carrier protein + 1,2-ditetradec-7-enoyl-sn-glycerol 3-phosphate  (cytosol)
   Genes: k141_32_126
   MetaNetX MNXR95560

49. Glycerol-3-phosphate acyltransferase (C16:1) (G3PAT161), EC 2.3.1.15
   Glycerol 3-phosphate + Cis-hexadec-9-enoyl-[acyl-carrier protein] (n-C16:1) => 1-hexadec-9-enoyl-sn-glycerol 3-phosphate + Acyl carrier protein  (cytosol)
   MetaNetX MNXR99859

50. 1-hexadec-7-enoyl-sn-glycerol 3-phosphate O-acyltransferase (n-C16:1) (AGPAT161), EC 2.3.1.51
   1-hexadec-9-enoyl-sn-glycerol 3-phosphate + Cis-hexadec-9-enoyl-[acyl-carrier protein] (n-C16:1) => Acyl carrier protein + 1,2-dihexadec-9-enoyl-sn-glycerol 3-phosphate  (cytosol)
   Genes: k141_32_126
   MetaNetX MNXR95564

51. Glycerophosphodiester phosphodiesterase (Glycerophosphocholine) (GPDDA1), EC 3.1.4.2, 3.1.4.46
   Sn-Glycero-3-phosphocholine + H2O => Choline + Glycerol 3-phosphate + H+  (cytosol)
   Genes: k141_48_25
   Rhea 16061, 16062; KEGG R01030; MetaNetX MNXR100410

52. Glycerophosphodiester phosphodiesterase (Glycerophosphoethanolamine) (GPDDA2), EC 3.1.4.2, 3.1.4.46
   Sn-Glycero-3-phosphoethanolamine + H2O => Ethanolamine + Glycerol 3-phosphate + H+  (cytosol)
   Genes: k141_48_25
   Rhea 29319, 29320; KEGG R01470; MetaNetX MNXR100411

53. Glycerophosphodiester phosphodiesterase (Glycerophosphoserine) (GPDDA3), EC 3.1.4.46
   Glycerophosphoserine + H2O => Glycerol 3-phosphate + H+ + L-Serine  (cytosol)
   Genes: k141_48_25
   Rhea 29875, 29876; MetaNetX MNXR100412

54. Glycerophosphodiester phosphodiesterase (Glycerophosphoinositol) (GPDDA5), EC 3.1.4.44
   Sn-Glycero-3-phospho-1-inositol + H2O => Glycerol 3-phosphate + H+ + Myo-Inositol  (cytosol)
   Genes: k141_48_25
   Rhea 16501, 16502; KEGG R01193; MetaNetX MNXR100414

55. Lysophospholipase L2 (2-acylglycerophosphoglycerol, n-C14:1) (LPLIPAL2G141)
   2-Acyl-sn-glycero-3-phosphoglycerol (n-C14:1) + H2O => Glycerophosphoglycerol + H+ + Tetradecenoate (n-C14:1)  (cytosol)
   MetaNetX MNXR101192

56. Glycerophosphodiester phosphodiesterase (Glycerophosphoglycerol) (GPDDA4), EC 3.1.4.46
   Glycerophosphoglycerol + H2O => Glycerol 3-phosphate + Glycerol + H+  (cytosol)
   Genes: k141_48_25
   MetaNetX MNXR100413

57. Lysophospholipase L2 (2-acylglycerophosphoglycerol, n-C16:1) (LPLIPAL2G161)
   2-Acyl-sn-glycero-3-phosphoglycerol (n-C16:1) + H2O => Glycerophosphoglycerol + H+ + Hexadecenoate (n-C16:1)  (cytosol)
   MetaNetX MNXR101194

58. Phosphatidate phosphatase (periplasmic, n-C14:1) (PAPA141pp)
   H2O + 1,2-ditetradec-7-enoyl-sn-glycerol 3-phosphate => 1,2-Diacyl-sn-glycerol (ditetradec-7-enoyl, n-C14:1) + Phosphate  (periplasm)
   MetaNetX MNXR102349

59. Phosphatidate phosphatase (periplasmic, n-C16:0) (PAPA160pp), EC 3.1.3.4
   H2O + 1,2-dihexadecanoyl-sn-glycerol 3-phosphate => 1,2-Diacyl-sn-glycerol (dihexadecanoyl, n-C16:0) + Phosphate  (periplasm)
   MetaNetX MNXR102350

60. Phosphatidate phosphatase (periplasmic, n-C16:1) (PAPA161pp)
   H2O + 1,2-dihexadec-9-enoyl-sn-glycerol 3-phosphate => 1,2-Diacyl-sn-glycerol (dihexadec-9-enoyl, n-C16:1) + Phosphate  (periplasm)
   MetaNetX MNXR102353

61. Phosphatidylglycerol phosphate phosphatase (periplasm, n-C14:0) (PGPP120pp), EC 3.1.3.27
   H2O + Phosphatidylglycerophosphate (didodecanoyl, n-C12:0) => Phosphatidylglycerol (didodecanoyl, n-C12:0) + Phosphate  (periplasm)
   MetaNetX MNXR102560

62. Phospholipase A1 (phosphatidylglycerol, n-C12:0) (periplasm) (PLIPA1G120pp)
   H2O + Phosphatidylglycerol (didodecanoyl, n-C12:0) => 2-Acyl-sn-glycero-3-phosphoglycerol (n-C12:0) + Dodecanoate (n-C12:0) + H+  (periplasm)
   MetaNetX MNXR102981

63. Phospholipase A2 (phosphatidylglycerol, n-C12:0) (periplasm) (PLIPA2G120pp)
   H2O + Phosphatidylglycerol (didodecanoyl, n-C12:0) => 1-Acyl-sn-glycero-3-phosphoglycerol (n-C12:0) + Dodecanoate (n-C12:0) + H+  (periplasm)
   MetaNetX MNXR103003

64. Lysophospholipase L1 (2-acylglycerophosphoglycerol, n-C12:0) (periplasm) (LPLIPAL1G120pp)
   1-Acyl-sn-glycero-3-phosphoglycerol (n-C12:0) + H2O => Dodecanoate (n-C12:0) + Glycerophosphoglycerol + H+  (periplasm)
   MetaNetX MNXR101155

65. Phosphatidylglycerol phosphate phosphatase (periplasm, n-C14:0) (PGPP140pp)
   H2O + Phosphatidylglycerophosphate (ditetradecanoyl, n-C14:0) => Phosphatidylglycerol (ditetradecanoyl, n-C14:0) + Phosphate  (periplasm)
   MetaNetX MNXR102561

66. Cardiolipin synthase (periplasmic, n-C14:0) (CLPNS140pp)
   2 Phosphatidylglycerol (ditetradecanoyl, n-C14:0) <=> Cardiolipin (tetratetradecanoyl, n-C14:0) + Glycerol  (periplasm)
   MetaNetX MNXR96782

67. Cardiolipin hydrolase (periplasm, n-C14:0) (CLPNH140pp)
   Cardiolipin (tetratetradecanoyl, n-C14:0) + H2O => H+ + 1,2-ditetradecanoyl-sn-glycerol 3-phosphate + Phosphatidylglycerol (ditetradecanoyl, n-C14:0)  (periplasm)
   MetaNetX MNXR96775

68. Phosphatidate phosphatase (periplasmic, n-C14:0) (PAPA140pp)
   H2O + 1,2-ditetradecanoyl-sn-glycerol 3-phosphate => 1,2-Diacyl-sn-glycerol (ditetradecanoyl, n-C14:0) + Phosphate  (periplasm)
   MetaNetX MNXR102348

69. Phospholipase A1 (phosphatidylglycerol, n-C14:0) (periplasm) (PLIPA1G140pp)
   H2O + Phosphatidylglycerol (ditetradecanoyl, n-C14:0) => 2-Acyl-sn-glycero-3-phosphoglycerol (n-C14:0) + H+ + Tetradecanoate (n-C14:0)  (periplasm)
   MetaNetX MNXR102982

70. Cardiolipin synthase (periplasmic, n-C18:0) (CLPNS180pp)
   2 Phosphatidylglycerol (dioctadecanoyl, n-C18:0) <=> Cardiolipin (tetraoctadecanoyl, n-C18:0) + Glycerol  (periplasm)
   MetaNetX MNXR96787

71. Cardiolipin hydrolase (periplasm, n-C18:0) (CLPNH180pp)
   Cardiolipin (tetraoctadecanoyl, n-C18:0) + H2O => H+ + 1,2-dioctadecanoyl-sn-glycerol 3-phosphate + Phosphatidylglycerol (dioctadecanoyl, n-C18:0)  (periplasm)
   MetaNetX MNXR96779

72. Phosphatidate phosphatase (periplasmic, n-C18:0) (PAPA180pp)
   H2O + 1,2-dioctadecanoyl-sn-glycerol 3-phosphate => 1,2-Diacyl-sn-glycerol (dioctadecanoyl, n-C18:0) + Phosphate  (periplasm)
   MetaNetX MNXR102354

73. Phospholipase A1 (phosphatidylglycerol, n-C18:0) (periplasm) (PLIPA1G180pp)
   H2O + Phosphatidylglycerol (dioctadecanoyl, n-C18:0) => 2-Acyl-sn-glycero-3-phosphoglycerol (n-C18:0) + H+ + Octadecanoate (n-C18:0)  (periplasm)
   MetaNetX MNXR102986

74. Cardiolipin synthase (periplasmic, n-C18:1) (CLPNS181pp)
   2 Phosphatidylglycerol (dioctadec-11-enoyl, n-C18:1) <=> Cardiolipin (tetraoctadec-11-enoyl, n-C18:1) + Glycerol  (periplasm)
   MetaNetX MNXR96788

75. Cardiolipin hydrolase (periplasm, n-C18:1) (CLPNH181pp)
   Cardiolipin (tetraoctadec-11-enoyl, n-C18:1) + H2O => H+ + 1,2-dioctadec-11-enoyl-sn-glycerol 3-phosphate + Phosphatidylglycerol (dioctadec-11-enoyl, n-C18:1)  (periplasm)
   MetaNetX MNXR96780

76. Phosphatidate phosphatase (periplasmic, n-C18:1) (PAPA181pp)
   H2O + 1,2-dioctadec-11-enoyl-sn-glycerol 3-phosphate => 1,2-Diacyl-sn-glycerol (dioctadec-11-enoyl, n-C18:1) + Phosphate  (periplasm)
   MetaNetX MNXR102356

77. Phospholipase A1 (phosphatidylglycerol, n-C18:1) (periplasm) (PLIPA1G181pp)
   H2O + Phosphatidylglycerol (dioctadec-11-enoyl, n-C18:1) => 2-Acyl-sn-glycero-3-phosphoglycerol (n-C18:1) + H+ + Octadecenoate (n-C18:1)  (periplasm)
   MetaNetX MNXR102987

78. Phosphatidylglycerol phosphate phosphatase (periplasm, n-C14:1) (PGPP141pp)
   H2O + Phosphatidylglycerophosphate (ditetradec-7-enoyl, n-C14:1) => Phosphatidylglycerol (ditetradec-7-enoyl, n-C14:1) + Phosphate  (periplasm)
   MetaNetX MNXR102562

79. Phospholipase A1 (phosphatidylglycerol, n-C14:1) (periplasm) (PLIPA1G141pp)
   H2O + Phosphatidylglycerol (ditetradec-7-enoyl, n-C14:1) => 2-Acyl-sn-glycero-3-phosphoglycerol (n-C14:1) + H+ + Tetradecenoate (n-C14:1)  (periplasm)
   MetaNetX MNXR102983

80. Phosphatidylglycerol phosphate phosphatase (periplasm, n-C16:0) (PGPP160pp), EC 3.1.3.27
   H2O + Phosphatidylglycerophosphate (dihexadecanoyl, n-C16:0) => Phosphatidylglycerol (dihexadecanoyl, n-C16:0) + Phosphate  (periplasm)
   MetaNetX MNXR102563

81. Phospholipase A1 (phosphatidylglycerol, n-C16:0) (periplasm) (PLIPA1G160pp)
   H2O + Phosphatidylglycerol (dihexadecanoyl, n-C16:0) => 2-Acyl-sn-glycero-3-phosphoglycerol (n-C16:0) + H+ + Hexadecanoate (n-C16:0)  (periplasm)
   MetaNetX MNXR102984

82. Phosphatidylglycerol phosphate phosphatase (periplasm, n-C16:1) (PGPP161pp), EC 3.1.3.27
   H2O + Phosphatidylglycerophosphate (dihexadec-9-enoyl, n-C16:1) => Phosphatidylglycerol (dihexadec-9-enoyl, n-C16:1) + Phosphate  (periplasm)
   MetaNetX MNXR102565

83. Phospholipase A1 (phosphatidylglycerol, n-C16:1) (periplasm) (PLIPA1G161pp)
   H2O + Phosphatidylglycerol (dihexadec-9-enoyl, n-C16:1) => 2-Acyl-sn-glycero-3-phosphoglycerol (n-C16:1) + H+ + Hexadecenoate (n-C16:1)  (periplasm)
   MetaNetX MNXR102985

84. Phosphatidylglycerol phosphate phosphatase (periplasm, n-C18:0) (PGPP180pp), EC 3.1.3.27
   H2O + Phosphatidylglycerophosphate (dioctadecanoyl, n-C18:0) => Phosphatidylglycerol (dioctadecanoyl, n-C18:0) + Phosphate  (periplasm)
   MetaNetX MNXR102566

85. Phosphatidylglycerol phosphate phosphatase (periplasm, n-C18:1) (PGPP181pp), EC 3.1.3.27
   H2O + Phosphatidylglycerophosphate (dioctadec-11-enoyl, n-C18:1) => Phosphatidylglycerol (dioctadec-11-enoyl, n-C18:1) + Phosphate  (periplasm)
   MetaNetX MNXR102567

86. Phospholipase A1 (phosphatidylethanolamine, n-C12:0) (periplasm) (PLIPA1E120pp)
   H2O + Phosphatidylethanolamine (didodecanoyl, n-C12:0) => 2-Acyl-sn-glycero-3-phosphoethanolamine (n-C12:0) + Dodecanoate (n-C12:0) + H+  (periplasm)
   MetaNetX MNXR102974

87. Phospholipase A1 (phosphatidylethanolamine, n-C14:0) (periplasm) (PLIPA1E140pp)
   H2O + Phosphatidylethanolamine (ditetradecanoyl, n-C14:0) => 2-Acyl-sn-glycero-3-phosphoethanolamine (n-C14:0) + H+ + Tetradecanoate (n-C14:0)  (periplasm)
   MetaNetX MNXR102975

88. Phospholipase A1 (phosphatidylethanolamine, n-C14:1) (periplasm) (PLIPA1E141pp)
   H2O + Phosphatidylethanolamine (ditetradec-7-enoyl, n-C14:1) => 2-Acyl-sn-glycero-3-phosphoethanolamine (n-C14:1) + H+ + Tetradecenoate (n-C14:1)  (periplasm)
   MetaNetX MNXR102976

89. Phospholipase A1 (phosphatidylethanolamine, n-C16:0) (periplasm) (PLIPA1E160pp), EC 3.1.1.32
   H2O + Phosphatidylethanolamine (dihexadecanoyl, n-C16:0) => 2-Acyl-sn-glycero-3-phosphoethanolamine (n-C16:0) + H+ + Hexadecanoate (n-C16:0)  (periplasm)
   MetaNetX MNXR102977

90. Phospholipase A1 (phosphatidylethanolamine, n-C16:1) (periplasm) (PLIPA1E161pp)
   H2O + Phosphatidylethanolamine (dihexadec-9enoyl, n-C16:1) => 2-Acyl-sn-glycero-3-phosphoethanolamine (n-C16:1) + H+ + Hexadecenoate (n-C16:1)  (periplasm)
   MetaNetX MNXR102978

91. Phospholipase A1 (phosphatidylethanolamine, n-C18:0) (periplasm) (PLIPA1E180pp), EC 3.1.1.32
   H2O + Phosphatidylethanolamine (dioctadecanoyl, n-C18:0) => 2-Acyl-sn-glycero-3-phosphoethanolamine (n-C18:0) + H+ + Octadecanoate (n-C18:0)  (periplasm)
   MetaNetX MNXR102979

92. Phospholipase A1 (phosphatidylethanolamine, n-C18:1) (periplasm) (PLIPA1E181pp)
   H2O + Phosphatidylethanolamine (dioctadec-11-enoyl, n-C18:1) => 2-Acyl-sn-glycero-3-phosphoethanolamine (n-C18:1) + H+ + Octadecenoate (n-C18:1)  (periplasm)
   MetaNetX MNXR102980

93. Phospholipase A2 (phosphatidate, n-C12:0) (periplasm) (PLIPA2A120pp), EC 3.1.1.4
   H2O + 1,2-didodecanoyl-sn-glycerol 3-phosphate => 1-dodecanoyl-sn-glycerol 3-phosphate + Dodecanoate (n-C12:0) + H+  (periplasm)
   MetaNetX MNXR102989

94. Lysophospholipase L1 (2-acylglycerophosphotidate, n-C12:0) (periplasm) (LPLIPAL1A120pp), EC 3.1.1.5
   1-dodecanoyl-sn-glycerol 3-phosphate + H2O => Dodecanoate (n-C12:0) + Glycerol 3-phosphate + H+  (periplasm)
   MetaNetX MNXR101141